Organism: Pseudomonas aeruginosa PAO1
Source: PAMDB

Proteins
Glycerol-3-phosphate acyltransferase (plsB, PA3673); Phosphatidylserine decarboxylase proenzyme (psd, PA4957)

Metabolites
Coenzyme A; Phosphate; Dihydroxyacetone phosphate; L-Serine; Carbon dioxide; Water; NADP; NADPH; Pyrophosphate; Hydrogen Ion; PE(16:1(9Z)/14:0); Cytidine triphosphate; Cytidine monophosphate; PG(16:0/16:0); PS(16:1(9Z)/14:0); Glycerol 3-phosphate; PGP(16:0/16:0); Stearoyl-CoA; Ethanolamine

Pathway: phospholipid biosynthesis CL(16:0/16:1(9Z)/14:0/16:0)